phaeogem Phytophthora infestans: L-tryptophan degradation X (mammalian, via tryptamine)
Organism: Phytophthora infestans
4 reactions and 54 genes.

1. indole acetaldehyde reductase (1.1.1.191-RXN)
   (indol-3-yl)ethanol + NADP+ <=> H+ + NADPH + (indol-3-yl)acetaldehyde  (cytosol)
   Genes: (PITG_21743T0 and PITG_08866T0 and PITG_08843T0 and PITG_08867T0 and PITG_00972T0 and PITG_08846T0 and PITG_08842T0 and PITG_21585T0 and PITG_02188T0 and PITG_08869T0 and PITG_17045T0 and PITG_10855T0 and PITG_08845T0 and PITG_11623T0 and PITG_21744T0 and PITG_17046T0 and PITG_08844T0 and PITG_17850T0 and PITG_08803T0) or (PITG_14394T0 and PITG_14383T0 and PITG_14414T0 and PITG_02424T0) or (PITG_14414T0) or (PITG_20326T0) or (PITG_06429T0) or (PITG_08841T0) or (PITG_17851T0) or (PITG_08850T0) or (PITG_17049T0) or (PITG_17768T0) or (PITG_23241T0) or (PITG_22864T0) or (PITG_03464T0)

2. Indole-3-acetaldehyde:NAD+ oxidoreductase (RXN-10715)
   (indol-3-yl)acetaldehyde + NAD+ + H2O => (indol-3-yl)acetate + NADH + 2 H+  (cytosol)
   Genes: (PITG_01253T0 and PITG_10940T0 and PITG_18012T0) or (PITG_10461T0) or (PITG_08834T0) or (PITG_02115T0) or (PITG_19174T0) or (PITG_01909T0) or (PITG_05462T0) or (PITG_17107T0) or (PITG_00034T0) or (PITG_01549T0) or (PITG_11229T0) or (PITG_07880T0) or (PITG_11605T0)

3. L-Tryptophan decarboxy-lyase (AROMATIC-L-AMINO-ACID-DECARBOXYLASE-RXN)
   L-tryptophan + H+ => tryptamine + CO2  (cytosol)
   Genes: (PITG_11036T0) or (PITG_10094T0) or (PITG_15582T0)

4. monoamine oxidase (RXN-1401)
   tryptamine + H2O + dioxygen => ammonium + (indol-3-yl)acetaldehyde + hydrogen peroxide  (cytosol)
   Genes: (PITG_03055T0 and PITG_03731T0) or (PITG_17346T0)

Genes: PITG_21743T0, PITG_08866T0, PITG_08843T0, PITG_08867T0, PITG_00972T0, PITG_08846T0, PITG_08842T0, PITG_21585T0, PITG_02188T0, PITG_08869T0, PITG_17045T0, PITG_10855T0, PITG_08845T0, PITG_11623T0, PITG_21744T0, PITG_17046T0, PITG_08844T0, PITG_17850T0, PITG_08803T0, PITG_14394T0, PITG_14383T0, PITG_14414T0, PITG_02424T0, PITG_20326T0, PITG_06429T0, PITG_08841T0, PITG_17851T0, PITG_08850T0, PITG_17049T0, PITG_17768T0, PITG_23241T0, PITG_22864T0, PITG_03464T0, PITG_11036T0, PITG_10094T0, PITG_15582T0, PITG_01253T0, PITG_10940T0, PITG_18012T0, PITG_10461T0, PITG_08834T0, PITG_02115T0, PITG_19174T0, PITG_01909T0, PITG_05462T0, PITG_17107T0, PITG_00034T0, PITG_01549T0, PITG_11229T0, PITG_07880T0, PITG_11605T0, PITG_03055T0, PITG_03731T0, PITG_17346T0